L-valine degradation I in an organism that the file does not name
Subsystem of combine_halo_meta100_iML1515_gap_fill_with_core_biomass_without_missing_genes (Halo-GEM), a genome-scale metabolic model of an organism that the file does not name. It holds 4 reactions and 5 genes.

reaction | equation | compartment | EC | gene rule | PMID
3-hydroxyisobutyrate dehydrogenase | (S)-3-hydroxy-isobutanoate + NAD+ => (S)-methylmalonate-semialdehyde + NADH + H+ | cytosol | 1.1.1.31 | g0243 | -
methylmalonate-semialdehyde dehydrogenase | (S)-methylmalonate-semialdehyde + CoA + NAD+ + H2O => hydrogencarbonate + NADH + propanoyl-CoA + H+ | cytosol | 1.2.1.27 | g0820 | -
3-methyl-2-oxobutanoate dehydrogenase;2-oxoisovalerate dehydrogenase | 3-methyl-2-oxobutanoate + CoA + NAD+ => CO2 + isobutanoyl-CoA + NADH | cytosol | 1.2.1.25 | g2494 or g3033 | -
enoyl-CoA hydratase;3-hydroxy-isobutyryl-CoA hydro-lyase | (S)-3-hydroxy-isobutanoyl-CoA <=> methylacrylyl-CoA + H2O | cytosol | 4.2.1.17 | g0244 | -

Genes: g0243, g2494, g3033, g0820, g0244